A KEGG organism pathway
Organism: Acetobacter pasteurianus IFO 3283-01-42C (Prokaryotes > Bacteria > Alphaproteobacteria > Acetobacter)
Genes are placed on KEGG's reference pathway by orthology. The organism may not use every step.

## Reactions
  Lactoyl-CoA => (S)-Lactate. Lactoyl-CoA + Acetate <=> (S)-Lactate + Acetyl-CoA (R05508, EC 2.8.3.1). Catalysed by propionate CoA-transferase: APA42C_05650.
  Phenylacetaldehyde => Phenylacetic acid. Phenylacetaldehyde + NAD+ + H2O <=> Phenylacetic acid + NADH + H+ (R02536, EC 1.2.1.39). Catalysed by phenylacetaldehyde dehydrogenase: APA42C_22090.
  Phenylacetonitrile => Phenylacetic acid. Phenylacetonitrile + 2 H2O <=> Phenylacetic acid + Ammonia (R07855, EC 3.5.5.1). Catalysed by nitrilase: APA42C_41660.

Name of this pathway: Styrene degradation - Acetobacter pasteurianus IFO 3283-01-42C
KEGG pathway apw00643
Class: Metabolism > Xenobiotics biodegradation and metabolism
